Histidine metabolism - Paenibacillus mucilaginosus K02
KEGG pathway pmw00340
Organism: Paenibacillus mucilaginosus K02 (Prokaryotes > Bacteria > Bacilli > Paenibacillus)
The steps and any description are KEGG's general ones. This genome's genes are matched to them by orthology.
Class: Metabolism > Amino acid metabolism

[Histidine biosynthesis, PRPP => histidine (module M00026, complete in this genome)]
1) 5-Phospho-alpha-D-ribose 1-diphosphate <=> 1-(5-Phospho-D-ribosyl)-ATP. 1-(5-Phospho-D-ribosyl)-ATP + Diphosphate <=> ATP + 5-Phospho-alpha-D-ribose 1-diphosphate (R01071, EC 2.4.2.17). Catalysed by ATP phosphoribosyltransferase: hisG (B2K_00900); ATP phosphoribosyltransferase regulatory subunit: B2K_00895.
2) 1-(5-Phospho-D-ribosyl)-ATP => Phosphoribosyl-AMP. 1-(5-Phospho-D-ribosyl)-ATP + H2O <=> Phosphoribosyl-AMP + Diphosphate (R04035, EC 3.6.1.31). Catalysed by phosphoribosyl-AMP cyclohydrolase / phosphoribosyl-ATP pyrophosphohydrolase: B2K_00925.
3) Phosphoribosyl-AMP => 5-(5-Phospho-D-ribosylaminoformimino)-1-(5-phosphoribosyl)-imidazole-4-carboxamide. Phosphoribosyl-AMP + H2O <=> 5-(5-Phospho-D-ribosylaminoformimino)-1-(5-phosphoribosyl)-imidazole-4-carboxamide (R04037, EC 3.5.4.19). Catalysed by phosphoribosyl-AMP cyclohydrolase / phosphoribosyl-ATP pyrophosphohydrolase: B2K_00925.
4) 5-(5-Phospho-D-ribosylaminoformimino)-1-(5-phosphoribosyl)-imidazole-4-carboxamide <=> N-(5'-Phospho-D-1'-ribulosylformimino)-5-amino-1-(5''-phospho-D-ribosyl)-4-imidazolecarboxamide (R04640, EC 5.3.1.16). Catalysed by phosphoribosylformimino-5-aminoimidazole carboxamide ribotide isomerase: B2K_26075.
5) N-(5'-Phospho-D-1'-ribulosylformimino)-5-amino-1-(5''-phospho-D-ribosyl)-4-imidazolecarboxamide => D-erythro-1-(Imidazol-4-yl)glycerol 3-phosphate. N-(5'-Phospho-D-1'-ribulosylformimino)-5-amino-1-(5''-phospho-D-ribosyl)-4-imidazolecarboxamide + L-Glutamine <=> D-erythro-1-(Imidazol-4-yl)glycerol 3-phosphate + 1-(5'-Phosphoribosyl)-5-amino-4-imidazolecarboxamide + L-Glutamate (R04558, EC 4.3.2.10). Catalysed by imidazole glycerol-phosphate synthase subunit HisF: B2K_00920; imidazole glycerol-phosphate synthase subunit HisH: hisH (B2K_00915).
6) D-erythro-1-(Imidazol-4-yl)glycerol 3-phosphate => 3-(Imidazol-4-yl)-2-oxopropyl phosphate. D-erythro-1-(Imidazol-4-yl)glycerol 3-phosphate <=> 3-(Imidazol-4-yl)-2-oxopropyl phosphate + H2O (R03457, EC 4.2.1.19). Catalysed by imidazoleglycerol-phosphate dehydratase: B2K_00910.
7) 3-(Imidazol-4-yl)-2-oxopropyl phosphate <=> L-Histidinol phosphate. L-Histidinol phosphate + 2-Oxoglutarate <=> 3-(Imidazol-4-yl)-2-oxopropyl phosphate + L-Glutamate (R03243, EC 2.6.1.9). Catalysed by histidinol-phosphate aminotransferase: B2K_15410, B2K_34970.
8) L-Histidinol phosphate => L-Histidinol. L-Histidinol phosphate + H2O <=> L-Histidinol + Orthophosphate (R03013, EC 3.1.3.15). Catalysed by histidinol-phosphatase (PHP family): B2K_00930, B2K_31715.
9) L-Histidinol => L-Histidinal. L-Histidinol + NAD+ <=> L-Histidinal + NADH + H+ (R03012, EC 1.1.1.23). Catalysed by histidinol dehydrogenase: B2K_00905.
10) L-Histidinal => L-Histidine. L-Histidinal + H2O + NAD+ <=> L-Histidine + NADH + H+ (R01163, EC 1.1.1.23). Catalysed by histidinol dehydrogenase: B2K_00905.

[Histidine degradation, histidine => N-formiminoglutamate => glutamate (module M00045, partly present)]
1) L-Histidine => Urocanate. L-Histidine <=> Urocanate + Ammonia (R01168, EC 4.3.1.3). Catalysed by histidine ammonia-lyase: B2K_08930.
2) Urocanate => 4-Imidazolone-5-propanoate. 4-Imidazolone-5-propanoate <=> Urocanate + H2O (R02914, EC 4.2.1.49). Catalysed by urocanate hydratase: B2K_08935.
3) 4-Imidazolone-5-propanoate => N-Formimino-L-glutamate. 4-Imidazolone-5-propanoate + H2O <=> N-Formimino-L-glutamate (R02288, EC 3.5.2.7). Catalysed by imidazolonepropionase: B2K_08940.
4) N-Formimino-L-glutamate => N-Formyl-L-glutamate. Reaction R02286. No gene is listed for this step.
5) N-Formyl-L-glutamate => L-Glutamate. Reaction R00525. No gene is listed for this step.

[Further reactions]
Imidazole-4-acetaldehyde => Imidazole-4-acetate. Imidazole-4-acetaldehyde + NAD+ + H2O <=> Imidazole-4-acetate + NADH + H+ (R04065, EC 1.2.1.3). Catalysed by aldehyde dehydrogenase (NAD+): B2K_06680, B2K_14470.
N-Methylhistamine => Methylimidazole acetaldehyde. N-Methylhistamine + H2O + Oxygen <=> Methylimidazole acetaldehyde + Ammonia + Hydrogen peroxide (R04674, EC 1.4.3.4). Catalysed by monoamine oxidase: B2K_07800.

[Modules complete in this genome]
Histidine biosynthesis, PRPP => histidine (M00026)
